One subsystem of iSF_1195 (pascalaldo/bigg_models_data), a genome-scale metabolic model of an organism or community that the file does not name: 13 reactions and 24 genes.

reaction | equation | compartment | EC | gene rule | PMID
alanyl aminopeptidase (cys-gly) | H2O + Cys-Gly -> L-Cysteine + Glycine | cytosol | 3.4.11.1, 3.4.11.2, 3.4.11.23 | SF0285 or SF0929 or SF4229 or SF2570 | -
Cysteine Desulfhydrase | H2O + L-Cysteine -> Hydrogen sulfide + Pyruvate + Ammonium | cytosol | 4.4.1.1, 4.4.1.28, 4.4.1.8 | SF3754 or SF3053 | -
cysteine synthase | O-Acetyl-L-serine + Hydrogen sulfide -> H+ + Acetate + L-Cysteine | cytosol | 2.5.1.47, 2.5.1.65 | SF2469 or SF2476 | -
D-cysteine desulfhydrase | H2O + D-Cysteine -> Hydrogen sulfide + Pyruvate + Ammonium | cytosol | 4.4.1.15 | SF1962 | -
L-cysteine sulfinic acid desulfurase | 3-Sulfino-L-alanine + 2 H+ -> L-Alanine + sulfur dioxide | cytosol | 4.1.1.12, 4.4.1.1 | SF2824 | -
Sulfate adenyltransferase | H2O + GTP + ATP + Sulfate -> Diphosphate + Phosphate + GDP + Adenosine 5'-phosphosulfate | cytosol | 2.7.7.4 | SF2774 and SF2775 | -
adenylyl-sulfate kinase | ATP + Adenosine 5'-phosphosulfate -> H+ + 3'-Phosphoadenylyl sulfate + ADP | cytosol | 2.7.1.25 | SF2773 | -
phosphoadenylyl-sulfate reductase (thioredoxin) | 3'-Phosphoadenylyl sulfate + Reduced thioredoxin -> Sulfite + 2 H+ + Oxidized thioredoxin + Adenosine 3',5'-bisphosphate | cytosol | 1.8.4.8 | (SF2778 and SF2644) or (SF2778 and SF3854) | -
3',5'-bisphosphate nucleotidase | Adenosine 3',5'-bisphosphate + H2O -> Phosphate + AMP | cytosol | 3.1.3.7, 3.1.3.97 | SF4272 | -
sulfite reductase (NADPH2) | Sulfite + 5 H+ + 3 NADPH -> Hydrogen sulfide + 3 H2O + 3 NADP+ | cytosol | - | SF2779 and SF2780 | -
phosphoadenylyl-sulfate reductase (glutaredoxin) | glutaredoxin (reduced) + 3'-Phosphoadenylyl sulfate -> Sulfite + 2 H+ + glutaredoxin (oxidized) + Adenosine 3',5'-bisphosphate | cytosol | 1.8.4.8 | (SF2778 and SF0802) or (SF2778 and SF1070) or (SF2778 and SF1682) or (SF2778 and SF3649) | -
serine O-acetyltransferase | L-Serine + Acetyl-CoA <-> O-Acetyl-L-serine + CoA | cytosol | 2.3.1.30 | SF3646 | -
S-sulfo-L-cysteine sulfite lyase | S-Sulfo-L-cysteine + 2 Reduced glutathione -> Sulfite + H+ + Oxidized glutathione + L-Cysteine | cytosol | - | - | -

Genes: SF2773, SF0285, SF0929, SF4229, SF2570, SF4272, SF1962, SF3754, SF3053, SF2469, SF2476, SF2824, SF2778, SF2644, SF3854, SF0802, SF1070, SF1682, SF3649, SF2774, SF2775, SF3646, SF2779, SF2780

Subsystem: Cysteine Metabolism